Cardiolipin Biosynthesis CL(a-13:0/i-12:0/i-24:0/a-13:0) (SMP0045563, PW046469)

Organism: Homo sapiens
Category: Disease

Description:
Cardiolipin (CL) is an important component of the inner mitochondrial membrane where it constitutes about 20% of the total lipid composition. It is essential for the optimal function of numerous enzymes that are involved in mitochondrial energy metabolism. (Wikipedia) Cardiolipin biosynthesis occurs mainly in the mitochondria, but there also exists an alternative synthesis route for CDP-diacylglycerol that takes place in the endoplasmic reticulum. This second route may supplement this pathway. All membrane-localized enzymes are coloured dark green in the image. First, dihydroxyacetone phosphate (or glycerone phosphate) from glycolysis is used by the cytosolic enzyme glycerol-3-phosphate dehydrogenase [NAD(+)] to synthesize sn-glycerol 3-phosphate. Second, the mitochondrial outer membrane enzyme glycerol-3-phosphate acyltransferase esterifies an acyl-group to the sn-1 position of sn-glycerol 3-phosphate to form 1-acyl-sn-glycerol 3-phosphate (lysophosphatidic acid or LPA). Third, the enzyme 1-acyl-sn-glycerol-3-phosphate acyltransferase converts LPA into phosphatidic acid (PA or 1,2-diacyl-sn-glycerol 3-phosphate) by esterifying an acyl-group to the sn-2 position of the glycerol backbone. PA is then transferred to the inner mitochondrial membrane to continue cardiolipin synthesis. Fourth, magnesium-dependent phosphatidate cytidylyltransferase catalyzes the conversion of PA into CDP-diacylglycerol. Fifth, CDP-diacylglycerol--glycerol-3-phosphate 3-phosphatidyltransferase synthesizes phosphatidylglycerophosphate (PGP). Sixth, phosphatidylglycerophosphatase and protein-tyrosine phosphatase dephosphorylates PGP to form phosphatidylglycerol (PG). Last, cardiolipin synthase catalyzes the synthesis of cardiolipin by transferring a phosphatidyl group from a second CDP-diacylglycerol to PG. It requires a divalent metal cation cofactor. Newly synthesized cardiolipins undergo remodeling, a process carried out by the enzyme tafazzin. A mutated tafazzin gene disrupts this post-synthetic remodeling and causes Barth syndrome (BTHS), an X-linked human disease (PMID: 16973164). BTHS patients seem to lack acyl specificity and consequently, many potential cardiolipin species can exist (PMID: 16226238).

Reactions and transport:
1. NADH + Dihydroxyacetone phosphate + Hydrogen Ion => NAD + Glycerol 3-phosphate; catalyst: Glycerol-3-phosphate dehydrogenase [NAD(+)], cytoplasmic (GPD1)
2. Anteisotridecanoyl-CoA + Glycerol 3-phosphate => Coenzyme A + LPA(a-13:0/0:0); catalyst: Glycerol-3-phosphate acyltransferase 1, mitochondrial (GPAM)
3. Isododecanoyl-CoA + LPA(a-13:0/0:0) => Coenzyme A + PA(a-13:0/i-12:0); catalyst: 1-acyl-sn-glycerol-3-phosphate acyltransferase epsilon (AGPAT5)
4. PA(a-13:0/i-12:0) + Cytidine triphosphate => CDP-DG(a-13:0/i-12:0) + Pyrophosphate; catalyst: Phosphatidate cytidylyltransferase 2 (CDS2); EC 2.7.7.41
5. CDP-DG(a-13:0/i-12:0) + Glycerol 3-phosphate => Cytidine monophosphate + PGP(a-13:0/i-12:0); catalyst: CDP-diacylglycerol--glycerol-3-phosphate 3-phosphatidyltransferase, mitochondrial (PGS1); EC 2.7.8.5
6. Water + PGP(a-13:0/i-12:0) => PG(a-13:0/i-12:0) + Phosphate; catalyst: Phosphatidylglycerophosphatase and protein-tyrosine phosphatase 1 (PTPMT1)
7. CDP-DG(i-24:0/a-13:0) + PG(a-13:0/i-12:0) => Cytidine monophosphate + CL(a-13:0/i-12:0/i-24:0/a-13:0); catalyst: Cardiolipin synthase (CRLS1)

Linked pathways:
Glycolysis via Dihydroxyacetone phosphate

Proteins:
Phosphatidate cytidylyltransferase 2 (CDS2, O95674); Cardiolipin synthase (CRLS1, Q9UJA2); CDP-diacylglycerol--glycerol-3-phosphate 3-phosphatidyltransferase, mitochondrial (PGS1, Q32NB8); Glycerol-3-phosphate acyltransferase 1, mitochondrial (GPAM, Q9HCL2); Glycerol-3-phosphate dehydrogenase [NAD(+)], cytoplasmic (GPD1, P21695); Phosphatidylglycerophosphatase and protein-tyrosine phosphatase 1 (PTPMT1, Q8WUK0); 1-acyl-sn-glycerol-3-phosphate acyltransferase epsilon (AGPAT5, Q9NUQ2)

Metabolites:
Anteisotridecanoyl-CoA; CDP-DG(a-13:0/i-12:0); CDP-DG(i-24:0/a-13:0); CL(a-13:0/i-12:0/i-24:0/a-13:0); Coenzyme A; Cytidine monophosphate; Cytidine triphosphate; Dihydroxyacetone phosphate; Glycerol 3-phosphate; Hydrogen Ion; Isododecanoyl-CoA; LPA(a-13:0/0:0); NAD; NADH; PA(a-13:0/i-12:0); PG(a-13:0/i-12:0); PGP(a-13:0/i-12:0); Phosphate; Pyrophosphate; Water

References:
PMID 16678169, PMID 21173190, PMID 22409430, PMID 18238778, PMID 16460752, PMID 24549054, PMID 7772607, PMID 14702039, PMID 17974005